One subsystem of filtered-Reactions.tbl (DriesClose/Validation-PaRMMoSaHN), a genome-scale metabolic model of an organism or community that the file does not name: 7 reactions and 3 genes.

- H2O + L-Cysteine → H+ + Pyruvate + NH3 + H2S in the cytosol. L-Cysteine hydrogen-sulfide-lyase (deaminating; pyruvate-forming) (EC 4.4.1.1, 4.2.1.15), encoded by MAHDIM_00730 or MAHDIM_04655 or MAHDIM_11165.
- H2O + L-Cystine ⇌ Pyruvate + NH3 + Thiocysteine in the cytosol. L-Cystine L-Cysteine-lyase (deaminating) (EC 4.4.1.1, 4.2.1.15), encoded by MAHDIM_00730 or MAHDIM_04655 or MAHDIM_11165.
- H2O + Cystathionine → Pyruvate + NH3 + Homocysteine in the cytosol. Cystathionine L-homocysteine-lyase (deaminating) (EC 4.4.1.13, 4.4.1.6, 4.4.1.8), encoded by MAHDIM_00730 or MAHDIM_04655.
- H2O + Selenocystathionine → Pyruvate + NH3 + Selenohomocysteine in the cytosol. Selenocystathionine L-homocysteine-lyase (deaminating) (EC 4.4.1.13, 4.4.1.6, 4.4.1.8), encoded by MAHDIM_00730 or MAHDIM_04655.
- H2O + H+ + S-Alkyl-L-cysteine → Pyruvate + NH3 + Alkyl thiol in the cytosol. S-Alkyl-L-cysteine alkylthiol-lyase (deaminating) (EC 4.4.1.13, 4.4.1.6, 4.4.1.8), encoded by MAHDIM_00730 or MAHDIM_04655.
- H2O + H+ + S-Aryl-L-cysteine → Pyruvate + NH3 + RSH in the cytosol. RS-CH2-CH(NH3+)COO- thiol-lyase (deaminating) (EC 4.4.1.13, 4.4.1.6, 4.4.1.8), encoded by MAHDIM_00730 or MAHDIM_04655.
- H2O + (2R)-2-azaniumyl-4-{[(2R)-2-azaniumyl-2-carboxylatoethyl]sulfanyl}butanoate → Pyruvate + NH3 + Homocysteine in the cytosol. L-cystathionine L-homocysteine-lyase (deaminating; pyruvate-forming) (EC 4.4.1.13, 4.4.1.6, 4.4.1.8), encoded by MAHDIM_00730 or MAHDIM_04655.

Genes: MAHDIM_00730, MAHDIM_04655, MAHDIM_11165

Subsystem: glucosinolate biosynthesis from tryptophan